Nucleotide salvage pathway in Campylobacter jejuni jejuni ICDCCJ07004
Subsystem of AGORA 1.03 Campylobacter jejuni jejuni ICDCCJ07004, a genome-scale metabolic model of Campylobacter jejuni jejuni ICDCCJ07004. It holds 3 reactions and 3 genes.

1. Adenine Phosphoribosyltransferase (ADPT), EC 2.4.2.7, 2.4.2.8
   Adenine + 5-Phospho-alpha-D-ribose 1-diphosphate => AMP + Diphosphate  (cytosol)
   Genes: 6666666.58937.peg.1048

2. Guanine Phosphoribosyltransferase (GUAPRT), EC 2.4.2.22, 2.4.2.7, 2.4.2.8
   Guanine + 5-Phospho-alpha-D-ribose 1-diphosphate => GMP + Diphosphate  (cytosol)
   Genes: 6666666.58937.peg.1530

3. uracil phosphoribosyltransferase (UPPRT), EC 2.4.2.9
   5-Phospho-alpha-D-ribose 1-diphosphate + uracil => Diphosphate + UMP  (cytosol)
   Genes: 6666666.58937.peg.1448